# Cardiolipin Biosynthesis CL(14:0/15:0/i-21:0/23:0) (SMP0274043)

Organism: Mus musculus
Category: Metabolite Pathway / Metabolic

## Summary
Cardiolipin (CL) is an important component of the inner mitochondrial membrane where it constitutes about 20% of the total lipid composition. It is essential for the optimal function of numerous enzymes that are involved in mitochondrial energy metabolism (Wikipedia). Cardiolipin biosynthesis occurs mainly in the mitochondria, but there also exists an alternative synthesis route for CDP-diacylglycerol that takes place in the endoplasmic reticulum. This second route may supplement this pathway. All membrane-localized enzymes are coloured dark green in the image. First, dihydroxyacetone phosphate (or glycerone phosphate) from glycolysis is used by the cytosolic enzyme glycerol-3-phosphate dehydrogenase [NAD(+)] to synthesize sn-glycerol 3-phosphate. Second, the mitochondrial outer membrane enzyme glycerol-3-phosphate acyltransferase esterifies an acyl-group to the sn-1 position of sn-glycerol 3-phosphate to form 1-acyl-sn-glycerol 3-phosphate (lysophosphatidic acid or LPA). Third, the enzyme 1-acyl-sn-glycerol-3-phosphate acyltransferase converts LPA into phosphatidic acid (PA or 1,2-diacyl-sn-glycerol 3-phosphate) by esterifying an acyl-group to the sn-2 position of the glycerol backbone. PA is then transferred to the inner mitochondrial membrane to continue cardiolipin synthesis. Fourth, magnesium-dependent phosphatidate cytidylyltransferase catalyzes the conversion of PA into CDP-diacylglycerol. Fifth, CDP-diacylglycerol--glycerol-3-phosphate 3-phosphatidyltransferase synthesizes phosphatidylglycerophosphate (PGP). Sixth, phosphatidylglycerophosphatase and protein-tyrosine phosphatase dephosphorylates PGP to form phosphatidylglycerol (PG). Last, cardiolipin synthase catalyzes the synthesis of cardiolipin by transferring a phosphatidyl group from a second CDP-diacylglycerol to PG. It requires a divalent metal cation cofactor.

## References
PMID 3027100, PMID 3755721, PMID 3015943, PMID 1721057, PMID 16682971, PMID 16141072